AGORA2 Helicobacter pylori Aklavik86: Vitamin B6 metabolism
Organism: Helicobacter pylori Aklavik86
12 reactions and 13 genes.
Reactions are grouped by the subsystem they have in other AGORA2 strains.

reaction | equation | compartment | EC | gene rule | PMID
Erythrose 4-phosphate dehydrogenase | D-Erythrose 4-phosphate + Water + Nicotinamide adenine dinucleotide <-> 4-Phospho-D-erythronate + 2 proton + Nicotinamide adenine dinucleotide - reduced | cytoplasm | 1.2.1.72 | 1055532.3.1460.peg or 1055532.3.952.peg | -
Erythronate 4-phosphate (4per) dehydrogenase | 4-Phospho-D-erythronate + Nicotinamide adenine dinucleotide <-> proton + Nicotinamide adenine dinucleotide - reduced + 2-Oxo-3-hydroxy-4-phosphobutanoate | cytoplasm | 1.1.1.290 | 1055532.3.1169_4.peg or 1055532.3.359_4.peg | -
O-Phospho-4-hydroxy-L-threonine:2-oxoglutarate aminotransferase | L-glutamate + 2-Oxo-3-hydroxy-4-phosphobutanoate <-> 2-Oxoglutarate + O-Phospho-4-hydroxy-L-threonine | cytoplasm | 2.6.1.52 | 1055532.3.1005.peg | -
4-Hydroxy-L-threonine synthase | Water + O-Phospho-4-hydroxy-L-threonine -> 4-Hydroxy-L-threonine + hydrogenphosphate | cytoplasm | 4.2.3.1 | HPAKL86_RS01780 or WP_015086773.1 | -
NAD-dependent threonine 4-phosphate dehydrogenase | Nicotinamide adenine dinucleotide + O-Phospho-4-hydroxy-L-threonine <-> 2-Amino-3-oxo-4-phosphonooxybutyrate + proton + Nicotinamide adenine dinucleotide - reduced | cytoplasm | 1.1.1.262 | 1055532.3.30_6.peg | -
4-hydroxythreonine-4-phosphate dehydrogenase | 2-Amino-3-oxo-4-phosphonooxybutyrate + proton -> 3-Amino-2-oxopropyl phosphate + Carbon dioxide | cytoplasm | 1.1.1.262 | HPAKL86_RS00165 or WP_015086533.1 | -
pyridoxine 5-phosphate synthase | 3-Amino-2-oxopropyl phosphate + 1-deoxy-D-xylulose 5-phosphate -> 2 Water + proton + Pyridoxine 5-phosphate + hydrogenphosphate | cytoplasm | 2.6.99.2 | 1055532.3.31.peg | -
4-(phosphonooxy)threonine:NAD oxidoreductase | Nicotinamide adenine dinucleotide + O-Phospho-4-hydroxy-L-threonine <-> 3-Amino-2-oxopropyl phosphate + Carbon dioxide + Nicotinamide adenine dinucleotide - reduced | cytoplasm | - | HPAKL86_RS00165 or WP_015086533.1 | -
Pyridoxine biosynthesis glutamine amidotransferase | Glyceraldehyde 3-phosphate + L-glutamine + D-ribulose 5-phosphate(2-) -> L-glutamate + 3 Water + proton + hydrogenphosphate + Pyridoxal 5-phosphate | cytoplasm | 2.4.2.- | - | -
Pyridoxamine Kinase | ATP + Pyridoxamine -> ADP + proton + Pyridoxamine 5-phosphate | cytoplasm | 2.7.1.35 | WP_000261716.1 or HPAKL86_RS03140 | -
Pyridoxal Kinase | ATP + Pyridoxal -> ADP + proton + Pyridoxal 5-phosphate | cytoplasm | 2.7.1.35 | HPAKL86_RS03140 or WP_000261716.1 | -
Pyridoxine Kinase | ATP + Pyridoxine -> ADP + proton + Pyridoxine 5-phosphate | cytoplasm | 2.7.1.35 | WP_000261716.1 or HPAKL86_RS03140 | -